One subsystem of SRR9206389.asm1 (Gibbons-Lab/2021_microbiome_course_data), a genome-scale metabolic model of an organism or community that the file does not name: 4 reactions and 1 gene.
The model file names no subsystems; reactions are grouped by the subsystem or pathway that their identifiers have in BiGG, VMH, KEGG or MetaCyc, so a group may be only a fragment of its pathway.

reaction | equation | compartment | EC | gene rule | PMID
Hydroxymethylglutaryl CoA reductase | CoA + R Mevalonate + 2 NADP+ <-> 2 H+ + Hydroxymethylglutaryl CoA + 2 NADPH | cytosol | 1.1.1.34 | - | -
Mevalonate kinase  atp | ATP + R Mevalonate -> R 5 Phosphomevalonate + ADP + H+ | cytosol | 2.7.1.36 | k141_89_108 | -
Phosphomevalonate kinase | R 5 Phosphomevalonate + ATP -> R 5 Diphosphomevalonate + ADP | cytosol | 2.7.4.2 | - | -
Diphosphomevalonate decarboxylase | R 5 Diphosphomevalonate + ATP -> ADP + CO2 + Isopentenyl diphosphate + Phosphate | cytosol | 4.1.1.33 | - | -

Subsystem: Sterol Biosynthesis